One subsystem of ME_matrix_GlcAer_WT (opencobra/cobratoolbox), a genome-scale metabolic model of an organism or community that the file does not name: 42 reactions.
The model file names no subsystems; reactions are grouped by the subsystem or pathway that their identifiers have in BiGG, VMH, KEGG or MetaCyc, so a group may be only a fragment of its pathway.

1. Aerobactin reductase
   FADH2 + 2 arbtn-fe3 => FAD + 2 fe2 + 2 H+ + 2 Aerobactin minus Fe3

2. Aerobactin secretion (to periplasm)
   Aerobactin minus Fe3 + H+ [compartment p] => H+ + Aerobactin minus Fe3 [compartment p]

3. Aerobactin reductase
   2 arbtn-fe3 + Reduced FMN => 2 fe2 + 2 H+ + 2 Aerobactin minus Fe3 + FMN C17H19N4O9P

4. Aerobactin reductase
   2 arbtn-fe3 + Reduced riboflavin => 2 fe2 + 2 H+ + 2 Aerobactin minus Fe3 + Riboflavin C17H20N4O6

5. Aerobactin Fe-loading reaction (spontaneous)
   fe3 + Aerobactin minus Fe3 => arbtn-fe3  (extracellular space)

6. Coprogen(Fe(III)) reductase
   FADH2 + 2 cpgn => FAD + 2 fe2 + 2 H+ + 2 cpgn-un

7. Coprogen unloaded secretion
   cpgn-un + H+ [compartment p] => H+ + cpgn-un [compartment p]

8. Coprogen unloaded secretion (extracellular)
   cpgn-un [compartment p] + H+ [compartment p] => H+ + cpgn-un [extracellular space]

9. Coprogen Fe-loading reaction (spontaneaous)
   fe3 + cpgn-un => cpgn  (extracellular space)

10. Coprogen(Fe(III)) reductase
   2 cpgn + Reduced FMN => 2 fe2 + 2 H+ + 2 cpgn-un + FMN C17H19N4O9P

11. Coprogen(Fe(III)) reductase
   2 cpgn + Reduced riboflavin => 2 fe2 + 2 H+ + 2 cpgn-un + Riboflavin C17H20N4O6

12. Release of Fe(III) from ferric 2,3-dihydroxybenzoylserine
   Ferric 2,3-dihydroxybenzoylserine => fe3 + 2,3-dihydroxybenzoylserine

13. Fe(III)hydroxamate reductase
   FADH2 + 2 Fe(III)hydroxamate => FAD + 2 fe2 + 2 H+ + 2 fe3hox-un

14. Fe(III)hydroxamate unloaded secretion
   fe3hox-un + H+ [compartment p] => H+ + fe3hox-un [compartment p]

15. Fe(III)hydroxamate unloaded secretion (extracellular)
   fe3hox-un [compartment p] + H+ [compartment p] => H+ + fe3hox-un [extracellular space]

16. Fe(III) hydroxamate Fe-loading reaction (spontaneaous)
   fe3 + fe3hox-un => Fe(III)hydroxamate  (extracellular space)

17. Fe(III)hydroxamate reductase
   2 Fe(III)hydroxamate + Reduced FMN => 2 fe2 + 2 H+ + 2 fe3hox-un + FMN C17H19N4O9P

18. Fe(III)hydroxamate reductase
   2 Fe(III)hydroxamate + Reduced riboflavin => 2 fe2 + 2 H+ + 2 fe3hox-un + Riboflavin C17H20N4O6

19. Iron (III) transport via ABC system (periplasm to cytoplasm), EC 3.6.3.30
   ATP C10H12N5O13P3 + H2O + fe3 [compartment p] => ADP C10H12N5O10P2 + fe3 + H+ + Phosphate

20. Ferrichrome reductase
   FADH2 + 2 Ferrichrome => FAD + 2 fe2 + 2 H+ + 2 fecrm-un

21. Ferrichrome (minus Fe) secretion (to periplasm)
   fecrm-un + H+ [compartment p] => H+ + fecrm-un [compartment p]

22. Ferrichrome (minus Fe) secretion (to extracellular)
   fecrm-un [compartment p] + H+ [compartment p] => H+ + fecrm-un [extracellular space]

23. Ferrichrome Fe(III)-loading reaction (spontaneous)
   fe3 + fecrm-un => Ferrichrome  (extracellular space)

24. Ferrichrome reductase
   2 Ferrichrome + Reduced FMN => 2 fe2 + 2 H+ + 2 fecrm-un + FMN C17H19N4O9P

25. Ferrichrome reductase
   2 Ferrichrome + Reduced riboflavin => 2 fe2 + 2 H+ + 2 fecrm-un + Riboflavin C17H20N4O6

26. Fe-enterobactin reduction (Fe(III)-unloading)
   FADH2 + 2 Fe-enterobactin => FAD + 2 fe2 + 2 H+ + 2 Enterochelin

27. Fe-enterobactin reduction (Fe(III)-unloading)
   2 Fe-enterobactin + Reduced FMN => 2 fe2 + 2 H+ + 2 Enterochelin + FMN C17H19N4O9P

28. Fe-enterobactin reduction (Fe(III)-unloading)
   2 Fe-enterobactin + Reduced riboflavin => 2 fe2 + 2 H+ + 2 Enterochelin + Riboflavin C17H20N4O6

29. Enterochelin transport (secretion periplasm)
   Enterochelin [compartment p] + H+ [compartment p] => H+ + Enterochelin [extracellular space]

30. Enterobactin Fe(III) binding (spontaneous)
   fe3 + Enterochelin => Fe-enterobactin  (extracellular space)

31. Ferroxamine reductase
   FADH2 + 2 Generic ferrioxamine-Fe-III => FAD + 2 fe2 + 2 H+ + 2 feoxam-un

32. Ferroxamine (minus Fe3) secretion (to periplasm)
   feoxam-un + H+ [compartment p] => H+ + feoxam-un [compartment p]

33. Ferroxamine (minus Fe3) secretion (to extracellular)
   feoxam-un [compartment p] + H+ [compartment p] => H+ + feoxam-un [extracellular space]

34. Ferroxamine Fe3-loading reaction (spontaneous)
   fe3 + feoxam-un => Generic ferrioxamine-Fe-III  (extracellular space)

35. Ferroxamine reductase
   2 Generic ferrioxamine-Fe-III + Reduced FMN => 2 fe2 + 2 H+ + 2 feoxam-un + FMN C17H19N4O9P

36. Ferroxamine reductase
   2 Generic ferrioxamine-Fe-III + Reduced riboflavin => 2 fe2 + 2 H+ + 2 feoxam-un + Riboflavin C17H20N4O6

37. Hydrogen sulfide oxidation
   h2s + 2 O2 => 2 H+ + so4

38. Magnesium (Mg+2) transport in/out via proton antiport (periplasm)
   2 H+ + mg2 [compartment p] <=> mg2 + 2 H+ [compartment p]

39. Nitrious oxide transport (diffusion)
   n2o [compartment p] <=> n2o

40. NO transport (diffusion)
   no [compartment p] <=> no

41. O2 transport via diffusion (periplasm)
   O2 [compartment p] <=> O2

42. SO2 transport via diffusion (periplasm)
   so2 [compartment p] <=> so2

Subsystem: Inorganic Ion Transport and Metabolism